A KEGG organism pathway
Organism: Pseudomonas putida GB-1 (Prokaryotes > Bacteria > other Gammaproteobacteria > Pseudomonas)
The steps and any description are KEGG's general ones. This genome's genes are matched to them by orthology.

Reaction sequence 1:
1. GTP => Formamidopyrimidine nucleoside triphosphate. GTP + H2O <=> Formamidopyrimidine nucleoside triphosphate (R00428, EC 3.5.4.16). Catalysed by GTP cyclohydrolase IA: PputGB1_1401; GTP cyclohydrolase IB: PputGB1_5412.
2. Formamidopyrimidine nucleoside triphosphate => 2,5-Diaminopyrimidine nucleoside triphosphate. Formamidopyrimidine nucleoside triphosphate + H2O <=> 2,5-Diaminopyrimidine nucleoside triphosphate + Formate (R05046, EC 3.5.4.16). Catalysed by GTP cyclohydrolase IA: PputGB1_1401; GTP cyclohydrolase IB: PputGB1_5412.
3. 2,5-Diaminopyrimidine nucleoside triphosphate <=> 2,5-Diamino-6-(5'-triphosphoryl-3',4'-trihydroxy-2'-oxopentyl)-amino-4-oxopyrimidine (R05048, EC 3.5.4.16). Catalysed by GTP cyclohydrolase IA: PputGB1_1401; GTP cyclohydrolase IB: PputGB1_5412.
4. 2,5-Diamino-6-(5'-triphosphoryl-3',4'-trihydroxy-2'-oxopentyl)-amino-4-oxopyrimidine => 7,8-Dihydroneopterin 3'-triphosphate. 7,8-Dihydroneopterin 3'-triphosphate + H2O <=> 2,5-Diamino-6-(5'-triphosphoryl-3',4'-trihydroxy-2'-oxopentyl)-amino-4-oxopyrimidine (R04639, EC 3.5.4.16). Catalysed by GTP cyclohydrolase IA: PputGB1_1401; GTP cyclohydrolase IB: PputGB1_5412.
5. 7,8-Dihydroneopterin 3'-triphosphate => 6-Carboxy-5,6,7,8-tetrahydropterin. 7,8-Dihydroneopterin 3'-triphosphate + H2O <=> 6-Carboxy-5,6,7,8-tetrahydropterin + Acetaldehyde + Triphosphate (R09959, EC 4.1.2.50). Catalysed by 6-pyruvoyltetrahydropterin/6-carboxytetrahydropterin synthase: PputGB1_1942.
6. 6-Carboxy-5,6,7,8-tetrahydropterin => 7-Carboxy-7-carbaguanine. 6-Carboxy-5,6,7,8-tetrahydropterin <=> 7-Carboxy-7-carbaguanine + Ammonia (R10002, EC 4.3.99.3). Catalysed by 7-carboxy-7-deazaguanine synthase: PputGB1_4193.
7. 7-Carboxy-7-carbaguanine => 7-Cyano-7-carbaguanine. 2 ATP + Ammonia + 7-Carboxy-7-carbaguanine <=> 2 AMP + 2 Diphosphate + 7-Cyano-7-carbaguanine (R09978, EC 6.3.4.20). Catalysed by 7-cyano-7-deazaguanine synthase: PputGB1_4192.
8. 7-Cyano-7-carbaguanine => 7-Aminomethyl-7-carbaguanine. 7-Aminomethyl-7-carbaguanine + 2 NADP+ <=> 7-Cyano-7-carbaguanine + 2 NADPH + 2 H+ (R07605, EC 1.7.1.13). Catalysed by 7-cyano-7-deazaguanine reductase: PputGB1_1701.

Reaction sequence 2:
1. GTP => (8S)-3',8-Cyclo-7,8-dihydroguanosine 5'-triphosphate. GTP + S-Adenosyl-L-methionine + Reduced acceptor <=> (8S)-3',8-Cyclo-7,8-dihydroguanosine 5'-triphosphate + 5'-Deoxyadenosine + L-Methionine + Acceptor (R09394, EC 4.1.99.22). Catalysed by GTP 3',8-cyclase: PputGB1_1500, PputGB1_4127.
2. (8S)-3',8-Cyclo-7,8-dihydroguanosine 5'-triphosphate => Precursor Z. (8S)-3',8-Cyclo-7,8-dihydroguanosine 5'-triphosphate + H2O <=> Precursor Z + Diphosphate (R11372, EC 4.6.1.17). Catalysed by cyclic pyranopterin monophosphate synthase: PputGB1_4557.
3. Precursor Z => Molybdopterin. Precursor Z + 2 Thiocarboxy-[sulfur-carrier protein] <=> Molybdopterin + 2 Sulfur-carrier protein (R09395, EC 2.8.1.12). Catalysed by molybdopterin synthase catalytic subunit: PputGB1_4555.
4. Molybdopterin => Adenylated molybdopterin. ATP + Molybdopterin <=> Diphosphate + Adenylated molybdopterin (R09726, EC 2.7.7.75). Catalysed by molybdopterin adenylyltransferase: PputGB1_4129, PputGB1_1663.
5. Adenylated molybdopterin => Molybdoenzyme molybdenum cofactor. Adenylated molybdopterin + Molybdate <=> Molybdoenzyme molybdenum cofactor + AMP + H2O (R09735, EC 2.10.1.1). Catalysed by molybdopterin molybdotransferase: PputGB1_1664.

Reaction sequence 3 (genes listed for only part of it):
1. GTP => Formamidopyrimidine nucleoside triphosphate. Reaction R00428 (PputGB1_1401, PputGB1_5412), as in step 1 of reaction sequence 1.
2. Formamidopyrimidine nucleoside triphosphate => 2,5-Diaminopyrimidine nucleoside triphosphate. Reaction R05046 (PputGB1_1401, PputGB1_5412), as in step 2 of reaction sequence 1.
3. 2,5-Diaminopyrimidine nucleoside triphosphate => 2,5-Diamino-6-(5'-triphosphoryl-3',4'-trihydroxy-2'-oxopentyl)-amino-4-oxopyrimidine. Reaction R05048 (PputGB1_1401, PputGB1_5412), as in step 3 of reaction sequence 1.
4. 2,5-Diamino-6-(5'-triphosphoryl-3',4'-trihydroxy-2'-oxopentyl)-amino-4-oxopyrimidine => 7,8-Dihydroneopterin 3'-triphosphate. Reaction R04639 (PputGB1_1401, PputGB1_5412), as in step 4 of reaction sequence 1.
5. 7,8-Dihydroneopterin 3'-triphosphate => Dihydroneopterin phosphate. Reaction R04638. No gene is listed for this step.
6. Dihydroneopterin phosphate => 7,8-Dihydroneopterin. Reaction R04621. No gene is listed for this step.
7. 7,8-Dihydroneopterin => 6-(Hydroxymethyl)-7,8-dihydropterin. 7,8-Dihydroneopterin <=> Glycolaldehyde + 6-(Hydroxymethyl)-7,8-dihydropterin (R03504, EC 4.1.2.25). Catalysed by 7,8-dihydroneopterin aldolase/epimerase/oxygenase: PputGB1_0423.
8. 6-(Hydroxymethyl)-7,8-dihydropterin => 6-Hydroxymethyl-7,8-dihydropterin diphosphate. ATP + 6-(Hydroxymethyl)-7,8-dihydropterin <=> AMP + 6-Hydroxymethyl-7,8-dihydropterin diphosphate (R03503, EC 2.7.6.3). Catalysed by 2-amino-4-hydroxy-6-hydroxymethyldihydropteridine diphosphokinase: PputGB1_0424, PputGB1_4697.
9. From the product of step 7: 6-(Hydroxymethyl)-7,8-dihydropterin => Dihydropteroate. 6-(Hydroxymethyl)-7,8-dihydropterin + 4-Aminobenzoate <=> Dihydropteroate + H2O (R03066, EC 2.5.1.15). Catalysed by dihydropteroate synthase: PputGB1_4718.
10. From the product of step 8: 6-Hydroxymethyl-7,8-dihydropterin diphosphate => Dihydropteroate. 6-Hydroxymethyl-7,8-dihydropterin diphosphate + 4-Aminobenzoate <=> Diphosphate + Dihydropteroate (R03067, EC 2.5.1.15). Catalysed by dihydropteroate synthase: PputGB1_4718.
11. Dihydropteroate => Dihydrofolate. ATP + Dihydropteroate + L-Glutamate <=> ADP + Orthophosphate + Dihydrofolate (R02237, EC 6.3.2.12, 6.3.2.17). Catalysed by dihydrofolate synthase / folylpolyglutamate synthase: PputGB1_1531.
12. Dihydrofolate <=> Tetrahydrofolate. Tetrahydrofolate + NAD+ <=> Dihydrofolate + NADH + H+ (R00936, EC 1.5.1.3). Catalysed by dihydrofolate reductase: PputGB1_5184; dihydromonapterin reductase / dihydrofolate reductase: PputGB1_4617. Alternatively: Tetrahydrofolate + NADP+ <=> Dihydrofolate + NADPH + H+ (R00939, EC 1.5.1.3). Catalysed by dihydrofolate reductase: PputGB1_5184; dihydromonapterin reductase / dihydrofolate reductase: PputGB1_4617.

Further reactions:
- GTP => 2,5-Diamino-6-(5-phospho-D-ribosylamino)pyrimidin-4(3H)-one. GTP + 4 H2O <=> Formate + 2,5-Diamino-6-(5-phospho-D-ribosylamino)pyrimidin-4(3H)-one + 2 Orthophosphate (R00425, EC 3.5.4.25). Catalysed by GTP cyclohydrolase II: PputGB1_0568; 3,4-dihydroxy 2-butanone 4-phosphate synthase / GTP cyclohydrolase II: PputGB1_2092, PputGB1_0562.
- 7,8-Dihydroneopterin 3'-triphosphate => 6-Pyruvoyltetrahydropterin. 7,8-Dihydroneopterin 3'-triphosphate <=> 6-Pyruvoyltetrahydropterin + Triphosphate (R04286, EC 4.2.3.12). Catalysed by 6-pyruvoyltetrahydropterin/6-carboxytetrahydropterin synthase: PputGB1_1942.
- 7,8-Dihydroneopterin => 7,8-Dihydroxanthopterin. 7,8-Dihydroneopterin + Oxygen <=> 7,8-Dihydroxanthopterin + Formate + Glycolaldehyde (R11037, EC 1.13.11.81). Catalysed by 7,8-dihydroneopterin aldolase/epimerase/oxygenase: PputGB1_0423.
- 7,8-Dihydroneopterin <=> 7,8-Dihydromonapterin (R11073, EC 5.1.99.8). Catalysed by 7,8-dihydroneopterin aldolase/epimerase/oxygenase: PputGB1_0423.
- 7,8-Dihydromonapterin => 5,6,7,8-Tetrahydromonapterin. 5,6,7,8-Tetrahydromonapterin + NADP+ <=> 7,8-Dihydromonapterin + NADPH + H+ (R11019, EC 1.5.1.50). Catalysed by dihydromonapterin reductase / dihydrofolate reductase: PputGB1_4617.
- Dihydrofolate <=> Folate. Dihydrofolate + NAD+ <=> Folate + NADH + H+ (R02235, EC 1.5.1.3). Catalysed by dihydrofolate reductase: PputGB1_5184.
- Folate => Tetrahydrofolate. Tetrahydrofolate + 2 NAD+ <=> Folate + 2 NADH + 2 H+ (R00937, EC 1.5.1.3). Catalysed by dihydrofolate reductase: PputGB1_5184.
- Tetrahydrofolate <=> THF-L-glutamate. ATP + Tetrahydrofolate + L-Glutamate <=> ADP + Orthophosphate + THF-L-glutamate (R00942, EC 6.3.2.17). Catalysed by dihydrofolate synthase / folylpolyglutamate synthase: PputGB1_1531.
- Folate => Tetrahydrofolate. Tetrahydrofolate + 2 NADP+ <=> Folate + 2 NADPH + 2 H+ (R00940, EC 1.5.1.3). Catalysed by dihydrofolate reductase: PputGB1_5184.
- Dihydrofolate <=> Folate. Dihydrofolate + NADP+ <=> Folate + NADPH + H+ (R02236, EC 1.5.1.3). Catalysed by dihydrofolate reductase: PputGB1_5184.
- Tetrahydrobiopterin => 4a-Hydroxytetrahydrobiopterin. L-Phenylalanine + Tetrahydrobiopterin + Oxygen <=> L-Tyrosine + 4a-Hydroxytetrahydrobiopterin (R07211, EC 1.14.16.1). Catalysed by phenylalanine-4-hydroxylase: PputGB1_3995.
- 4a-Hydroxytetrahydrobiopterin => Dihydrobiopterin. 4a-Hydroxytetrahydrobiopterin <=> Dihydrobiopterin + H2O (R04734, EC 4.2.1.96). Catalysed by 4a-hydroxytetrahydrobiopterin dehydratase: PputGB1_3996.
- 7,8-Dihydrobiopterin => Tetrahydrobiopterin. Tetrahydrobiopterin + NADP+ <=> 7,8-Dihydrobiopterin + NADPH + H+ (R11765, EC 1.5.1.3). Catalysed by dihydrofolate reductase: PputGB1_5184.
- Molybdoenzyme molybdenum cofactor => Guanylyl molybdenum cofactor. Molybdoenzyme molybdenum cofactor + GTP <=> Guanylyl molybdenum cofactor + Diphosphate (R11581, EC 2.7.7.77). Catalysed by molybdenum cofactor guanylyltransferase: PputGB1_2480.
- Molybdoenzyme molybdenum cofactor => Cytidylyl molybdenum cofactor. Molybdoenzyme molybdenum cofactor + CTP <=> Cytidylyl molybdenum cofactor + Diphosphate (R11582, EC 2.7.7.76). Catalysed by molybdenum cofactor cytidylyltransferase: PputGB1_3796.
- Chorismate => 4-Amino-4-deoxychorismate. Chorismate + L-Glutamine <=> 4-Amino-4-deoxychorismate + L-Glutamate (R01716, EC 2.6.1.85). Catalysed by para-aminobenzoate synthetase component I: PputGB1_1930.
- 4-Amino-4-deoxychorismate => 4-Aminobenzoate. 4-Amino-4-deoxychorismate <=> 4-Aminobenzoate + Pyruvate (R05553, EC 4.1.3.38). Catalysed by 4-amino-4-deoxychorismate lyase: PputGB1_1493.
- THF-polyglutamate <=> THF-polyglutamate. ATP + THF-polyglutamate(n) + L-Glutamate <=> ADP + Orthophosphate + THF-polyglutamate(n+1) (R04241, EC 6.3.2.17). Catalysed by dihydrofolate synthase / folylpolyglutamate synthase: PputGB1_1531.

Name of this pathway: Folate biosynthesis - Pseudomonas putida GB-1
KEGG pathway ppg00790
Class: Metabolism > Metabolism of cofactors and vitamins

Modules complete in this genome:
- Molybdenum cofactor biosynthesis, GTP => molybdenum cofactor (M00880)
- PreQ1 biosynthesis, GTP => 7-Aminomethyl-7-deazaguanine (M00988)
